AGORA2 Enterococcus faecalis TX0031: Plant polysaccharide degradation
Organism: Enterococcus faecalis TX0031
7 reactions and 5 genes.

1. UDP-apiose:apigenin 7-O-beta-D-glucoside 2-O-beta-D-apiofuranosyltransferase
   Apigenin 7-O-beta-D-glucoside + UDP-apiose <=> Apigenin 7-O-[beta-D-apiosyl-(1->2)-beta-D-glucoside] + H+ + UDP  (cytosol)
   Genes: HMPREF9502_RS10470

2. ATP:L-arabinose 1-phosphotransferase
   L-arabinose + ATP <=> ADP + beta-L-Arabinose 1-phosphate  (cytosol)
   Genes: HMPREF9502_RS06610 or WP_002381192.1

3. Digalacturonate hydrolase
   Digalacturonate + H2O <=> 2 D-Galacturonate  (cytosol)
   Genes: HMPREF9502_RS09755

4. Beta-2-1 fructan degradation, extracellular, EC 3.2.1.65
   2 H2O + Kestose (2 fru, 1 glc inulin-type fructo-oligosaccharide) => 2 D-Fructose + D-glucose  (extracellular space)

5. Beta-2-1 fructan degradation, extracellular, EC 3.2.1.65
   4 H2O + Kestopentaose (4 fru, 1 glc inulin-type fructo-oligosaccharide) => 4 D-Fructose + D-glucose  (extracellular space)

6. Beta-2-1 fructan degradation, extracellular, EC 3.2.1.65
   3 H2O + Kestotetraose (3 fru, 1 glc inulin-type fructo-oligosaccharide) => 3 D-Fructose + D-glucose  (extracellular space)

7. sucrose hydrolyzing enzyme, EC 3.2.1.26
   H2O + Sucrose => D-Fructose + D-glucose  (cytosol)
   Genes: WP_002385877.1